AspWSBS2006 (maureencarey/paradigm): Oxidative Phosphorylation
Organism: an organism or community that the file does not name
4 reactions and 7 genes.
The model file names no subsystems; reactions are grouped by the subsystem or pathway that their identifiers have in BiGG, VMH, KEGG or MetaCyc, so a group may be only a fragment of its pathway.

reaction | equation | compartment | EC | gene rule | PMID
Thioredoxin reductase (NADPH) | H+ + Nicotinamide adenine dinucleotide phosphate - reduced + Oxidized thioredoxin => Nicotinamide adenine dinucleotide phosphate + Reduced thioredoxin | cytosol | 1.6.4.5, 1.8.1.9 | (A8A55_0076-t41_1-p1 and A8A55_0301-t41_1-p1) or (A8A55_0301-t41_1-p1 and A8A55_1288-t41_1-p1) or A8A55_0076-t41_1-p1 or A8A55_0301-t41_1-p1 or A8A55_1288-t41_1-p1 | -
NADPH Quinone Reductase (Menaquinone-8) | H+ + Menaquinone 8 + Nicotinamide adenine dinucleotide phosphate - reduced => Menaquinol 8 + Nicotinamide adenine dinucleotide phosphate | cytosol | - | A8A55_1990-t41_1-p1 | -
Calcium transport via ABC system | ATP [cytosol] + Calcium [extracellular space] + H2O [cytosol] => ADP [cytosol] + Calcium [cytosol] + H+ [cytosol] + Phosphate [cytosol] | several | 3.6.3.8 | A8A55_1589-t41_1-p1 | -
ATP synthase (four protons for one ATP) | ADP [cytosol] + 4 H+ [extracellular space] + Phosphate [cytosol] => ATP [cytosol] + H2O [cytosol] + 3 H+ [cytosol] | several | 3.6.3.14 | (A8A55_1628-t41_1-p1 and A8A55_1628-t41_1-p1) or (A8A55_1628-t41_1-p1 and A8A55_1785-t41_1-p1) or A8A55_1628-t41_1-p1 | -